Biosynthesis of secondary metabolites - Spirosoma radiotolerans (part 3 of 3)
KEGG pathway srd01110
Organism: Spirosoma radiotolerans (Prokaryotes > Bacteria > Bacteroidota > Spirosoma)
Derived from the reference map by orthology, which does not show that the pathway is active here.
Only part of this genome's gene assignments is listed here.

## Further reactions
  sn-Glycerol 3-phosphate <=> Glycerone phosphate. sn-Glycerol 3-phosphate + NAD+ <=> Glycerone phosphate + NADH + H+ (R00842, EC 1.1.1.94). Catalysed by glycerol-3-phosphate dehydrogenase (NAD(P)+): SD10_07395.
  sn-Glycerol 3-phosphate <=> Glycerone phosphate. sn-Glycerol 3-phosphate + NADP+ <=> Glycerone phosphate + NADPH + H+ (R00844, EC 1.1.1.94). Catalysed by glycerol-3-phosphate dehydrogenase (NAD(P)+): SD10_07395.
  sn-Glycerol 3-phosphate <=> Glycerone phosphate. sn-Glycerol 3-phosphate + FAD <=> Glycerone phosphate + FADH2 (R00848, EC 1.1.5.3). Catalysed by glycerol-3-phosphate dehydrogenase: SD10_22790.
  sn-Glycerol 3-phosphate <=> 1-Acyl-sn-glycerol 3-phosphate. Acyl phosphate + sn-Glycerol 3-phosphate <=> 1-Acyl-sn-glycerol 3-phosphate + Orthophosphate (R12241, EC 2.3.1.275). Catalysed by acyl phosphate:glycerol-3-phosphate acyltransferase: SD10_23165.
  D-Ribulose 5-phosphate <=> D-Xylulose 5-phosphate (R01529, EC 5.1.3.1). Catalysed by ribulose-phosphate 3-epimerase: SD10_08875.
  2-Polyprenyl-6-methoxy-1,4-benzoquinone <=> 2-Polyprenyl-3-methyl-6-methoxy-1,4-benzoquinone. 2-Polyprenyl-6-methoxy-1,4-benzoquinone + S-Adenosyl-L-methionine <=> 2-Polyprenyl-3-methyl-6-methoxy-1,4-benzoquinone + S-Adenosyl-L-homocysteine (R08774). Catalysed by demethylmenaquinone methyltransferase / 2-methoxy-6-polyprenyl-1,4-benzoquinol methylase: SD10_03105.
  D-Fructose 6-phosphate <=> D-Fructose 1,6-bisphosphate. ATP + D-Fructose 6-phosphate <=> ADP + D-Fructose 1,6-bisphosphate (R00756, EC 2.7.1.11). Catalysed by 6-phosphofructokinase 1: SD10_02465.
  D-Fructose 1,6-bisphosphate <=> Glycerone phosphate + D-Glyceraldehyde 3-phosphate (R01068, EC 4.1.2.13). Catalysed by fructose-bisphosphate aldolase, class II: SD10_04630.
  D-Glyceraldehyde 3-phosphate <=> Glycerone phosphate (R01015, EC 5.3.1.1). Catalysed by triosephosphate isomerase (TIM): SD10_26685.
  D-Glyceraldehyde 3-phosphate <=> 3-Phospho-D-glyceroyl phosphate. D-Glyceraldehyde 3-phosphate + Orthophosphate + NAD+ <=> 3-Phospho-D-glyceroyl phosphate + NADH + H+ (R01061, EC 1.2.1.12). Catalysed by glyceraldehyde 3-phosphate dehydrogenase (phosphorylating): SD10_11495, SD10_12350, SD10_16410.
  D-Glyceraldehyde 3-phosphate + D-Fructose 6-phosphate <=> D-Erythrose 4-phosphate + D-Xylulose 5-phosphate. D-Fructose 6-phosphate + D-Glyceraldehyde 3-phosphate <=> D-Erythrose 4-phosphate + D-Xylulose 5-phosphate (R01067, EC 2.2.1.1). Catalysed by transketolase: SD10_08660, SD10_18395, SD10_18400.
  D-Glyceraldehyde 3-phosphate + Sedoheptulose 7-phosphate <=> D-Xylulose 5-phosphate + D-Ribose 5-phosphate. Sedoheptulose 7-phosphate + D-Glyceraldehyde 3-phosphate <=> D-Ribose 5-phosphate + D-Xylulose 5-phosphate (R01641, EC 2.2.1.1). Catalysed by transketolase: SD10_08660, SD10_18395, SD10_18400.
  D-Ribose 5-phosphate <=> 5-Phospho-alpha-D-ribose 1-diphosphate. ATP + D-Ribose 5-phosphate <=> AMP + 5-Phospho-alpha-D-ribose 1-diphosphate (R01049, EC 2.7.6.1). Catalysed by ribose-phosphate pyrophosphokinase: SD10_15640.
  D-Ribose 5-phosphate <=> D-Ribulose 5-phosphate (R01056, EC 5.3.1.6). Catalysed by ribose 5-phosphate isomerase B: SD10_14435.
  D-Glyceraldehyde 3-phosphate + Sedoheptulose 7-phosphate <=> D-Erythrose 4-phosphate + D-Fructose 6-phosphate. Sedoheptulose 7-phosphate + D-Glyceraldehyde 3-phosphate <=> D-Erythrose 4-phosphate + D-Fructose 6-phosphate (R08575, EC 2.2.1.2). Catalysed by transaldolase: SD10_09355, SD10_17065.
  2-Oxoadipate <=> Glutaryl-CoA. 2-Oxoadipate + CoA + NAD+ <=> Glutaryl-CoA + CO2 + NADH + H+ (R01933, EC 1.2.1.-). Catalysed by dihydrolipoyl dehydrogenase: SD10_22845, SD10_25420; 2-oxoglutarate dehydrogenase E2 component (dihydrolipoamide succinyltransferase): SD10_00165, SD10_16380.
  Glutaryl-CoA <=> Crotonoyl-CoA. Glutaryl-CoA + Electron-transferring flavoprotein <=> Crotonoyl-CoA + Reduced electron-transferring flavoprotein + CO2 (R02488, EC 1.3.8.6). Catalysed by glutaryl-CoA dehydrogenase: SD10_18130.
  Deacetylcephalosporin C <=> Cephalosporin C. Cephalosporin C + H2O <=> Deacetylcephalosporin C + Acetate (R03062, EC 3.1.1.41). Catalysed by cephalosporin-C deacetylase: SD10_12510.
  Indole <=> L-Tryptophan. L-Serine + Indole <=> L-Tryptophan + H2O (R00674, EC 4.2.1.20). Catalysed by tryptophan synthase alpha chain: SD10_27245; tryptophan synthase beta chain: SD10_27250.
  L-Arginine <=> L-Citrulline. L-Arginine + H2O <=> L-Citrulline + Ammonia (R00552, EC 3.5.3.6). Catalysed by arginine deiminase: SD10_20200.
  L-Arginine <=> Agmatine. L-Arginine <=> Agmatine + CO2 (R00566, EC 4.1.1.19). Catalysed by arginine decarboxylase: SD10_26990.
  Agmatine <=> N-Carbamoylputrescine. Agmatine + H2O <=> N-Carbamoylputrescine + Ammonia (R01416, EC 3.5.3.12). Catalysed by agmatine deiminase: SD10_18610.
  Agmatine <=> N1-[(S)-3-amino-3-carboxypropyl]agmatine. N1-[(S)-3-amino-3-carboxypropyl]agmatine + NADP+ + H2O <=> Agmatine + L-Aspartate 4-semialdehyde + NADPH + H+ (R13291, EC 1.5.1.55). Catalysed by carboxyaminopropylagmatine dehydrogenase: SD10_19585.
  Propanoyl-CoA <=> (S)-Methylmalonyl-CoA. ATP + Propanoyl-CoA + HCO3- <=> ADP + Orthophosphate + (S)-Methylmalonyl-CoA (R01859, EC 6.4.1.3). Catalysed by propionyl-CoA carboxylase beta subunit: SD10_10495.
  Prephenate <=> 3-(4-Hydroxyphenyl)pyruvate. Prephenate + NAD+ <=> 3-(4-Hydroxyphenyl)pyruvate + CO2 + NADH + H+ (R01728, EC 1.3.1.12). Catalysed by prephenate dehydrogenase: SD10_03455.
  Isocitrate <=> Oxalosuccinate. Isocitrate + NADP+ <=> Oxalosuccinate + NADPH + H+ (R01899, EC 1.1.1.42). Catalysed by isocitrate dehydrogenase: SD10_22415.
  Oxalosuccinate <=> 2-Oxoglutarate. Oxalosuccinate <=> 2-Oxoglutarate + CO2 (R00268, EC 1.1.1.42). Catalysed by isocitrate dehydrogenase: SD10_22415.
  (S)-Malate <=> Oxaloacetate. (S)-Malate + Quinone <=> Oxaloacetate + Hydroquinone (R00361, EC 1.1.5.4). Catalysed by malate dehydrogenase (quinone): SD10_16220.
  (S)-Malate <=> Fumarate. (S)-Malate <=> Fumarate + H2O (R01082, EC 4.2.1.2). Catalysed by fumarate hydratase, class II: fumC (SD10_14390).
  D-Glucose 1-phosphate <=> ADP-glucose. ADP-glucose + H2O <=> AMP + D-Glucose 1-phosphate (R00951, EC 3.6.1.21). Catalysed by ADP-sugar diphosphatase: SD10_07725, SD10_25465.
  D-Glucose 1-phosphate <=> alpha-D-Glucose 6-phosphate (R00959, EC 5.4.2.2). Catalysed by phosphoglucomutase: SD10_16870.
  alpha-D-Glucose 6-phosphate <=> beta-D-Glucose 6-phosphate (R02739, EC 5.3.1.9). Catalysed by glucose-6-phosphate isomerase: pgi (SD10_05880).
  beta-D-Glucose 6-phosphate <=> D-Glucono-1,5-lactone 6-phosphate. beta-D-Glucose 6-phosphate + NADP+ <=> D-Glucono-1,5-lactone 6-phosphate + NADPH + H+ (R02736, EC 1.1.1.363, 1.1.1.49). Catalysed by glucose-6-phosphate 1-dehydrogenase: SD10_14430.
  D-Glucono-1,5-lactone 6-phosphate <=> 6-Phospho-D-gluconate. D-Glucono-1,5-lactone 6-phosphate + H2O <=> 6-Phospho-D-gluconate (R02035, EC 3.1.1.31). Catalysed by 6-phosphogluconolactonase: SD10_14420; 6-phosphogluconolactonase: SD10_25540.
  6-Phospho-D-gluconate <=> D-Ribulose 5-phosphate. 6-Phospho-D-gluconate + NADP+ <=> D-Ribulose 5-phosphate + CO2 + NADPH + H+ (R01528, EC 1.1.1.44). Catalysed by 6-phosphogluconate dehydrogenase: SD10_09345.
  6-Phospho-D-gluconate <=> D-Ribulose 5-phosphate. 6-Phospho-D-gluconate + NAD+ <=> D-Ribulose 5-phosphate + CO2 + NADH + H+ (R10221, EC 1.1.1.343). Catalysed by 6-phosphogluconate dehydrogenase: SD10_09345.
  beta-D-Glucose 6-phosphate <=> D-Glucono-1,5-lactone 6-phosphate. beta-D-Glucose 6-phosphate + NAD+ <=> D-Glucono-1,5-lactone 6-phosphate + NADH + H+ (R10907, EC 1.1.1.363). Catalysed by glucose-6-phosphate 1-dehydrogenase: SD10_14430.
  alpha-D-Glucose 6-phosphate <=> beta-D-Fructose 6-phosphate (R02740, EC 5.3.1.9). Catalysed by glucose-6-phosphate isomerase: pgi.
  alpha-D-Glucose 6-phosphate <=> D-Fructose 6-phosphate (R13199, EC 5.3.1.9). Catalysed by glucose-6-phosphate isomerase: pgi.
  D-Glucose 1-phosphate <=> D-Glucose 6-phosphate (R08639, EC 5.4.2.2). Catalysed by phosphoglucomutase: SD10_16870.
  D-Glucose 6-phosphate <=> D-Glucose. ATP + D-Glucose <=> ADP + D-Glucose 6-phosphate (R00299, EC 2.7.1.2). Catalysed by glucokinase: SD10_05230, SD10_08570, SD10_08810, SD10_27895.
  D-Glucono-1,5-lactone <=> D-Gluconic acid. D-Glucono-1,5-lactone + H2O <=> D-Gluconic acid (R01519, EC 3.1.1.17). Catalysed by gluconolactonase: SD10_10830, SD10_17225, SD10_20445.
  D-Gluconic acid <=> 6-Phospho-D-gluconate. ATP + D-Gluconic acid <=> ADP + 6-Phospho-D-gluconate (R01737, EC 2.7.1.12). Catalysed by gluconokinase: SD10_05460.
  D-Glucose <=> D-Glucono-1,5-lactone. D-Glucose + Ubiquinone <=> D-Glucono-1,5-lactone + Ubiquinol (R06620, EC 1.1.5.2). Catalysed by quinoprotein glucose dehydrogenase: SD10_01520, SD10_02945, SD10_04315, SD10_09620, SD10_16130, SD10_20980.
  D-Glucose 6-phosphate <=> D-Fructose 6-phosphate (R00771, EC 5.3.1.9). Catalysed by glucose-6-phosphate isomerase: pgi.
  1D-myo-Inositol 3-phosphate <=> myo-Inositol. 1D-myo-Inositol 3-phosphate + H2O <=> myo-Inositol + Orthophosphate (R01187, EC 3.1.3.25). Catalysed by myo-inositol-1(or 4)-monophosphatase: SD10_12715.
  myo-Inositol <=> 2,4,6/3,5-Pentahydroxycyclohexanone. myo-Inositol + NAD+ <=> 2,4,6/3,5-Pentahydroxycyclohexanone + NADH + H+ (R01183, EC 1.1.1.18). Catalysed by myo-inositol 2-dehydrogenase / D-chiro-inositol 1-dehydrogenase: SD10_28440.
  Starch <=> D-Glucose 1-phosphate. Starch + Orthophosphate <=> Amylose + D-Glucose 1-phosphate (R02111, EC 2.4.1.1). Catalysed by 4-alpha-glucanotransferase: SD10_28010.
  Starch <=> Maltose + Dextrin. Starch <=> Dextrin + Maltose (R02112, EC 3.2.1.1). Catalysed by alpha-amylase: SD10_05305; maltose alpha-D-glucosyltransferase / alpha-amylase: SD10_13540, SD10_19640, SD10_21750.
  Maltodextrin <=> Maltose. Maltodextrin + H2O <=> Maltose (R11262, EC 3.2.1.1). Catalysed by alpha-amylase: SD10_05305; maltose alpha-D-glucosyltransferase / alpha-amylase: SD10_13540, SD10_19640, SD10_21750.
  alpha,alpha-Trehalose <=> D-Glucose. alpha,alpha-Trehalose + H2O <=> 2 D-Glucose (R00010, EC 3.2.1.28). Catalysed by alpha,alpha-trehalase: SD10_03980, SD10_22805.
  L-Homoserine <=> O-Succinyl-L-homoserine. Succinyl-CoA + L-Homoserine <=> CoA + O-Succinyl-L-homoserine (R01777, EC 2.3.1.46). Catalysed by homoserine O-acetyltransferase/O-succinyltransferase: SD10_04460.
  O-Succinyl-L-homoserine <=> Succinate + L-Cystathionine. O-Succinyl-L-homoserine + L-Cysteine <=> L-Cystathionine + Succinate (R03260, EC 2.5.1.48). Catalysed by cystathionine gamma-synthase: SD10_13845, SD10_17720.
  Succinate <=> Succinyl-CoA. ATP + Succinate + CoA <=> ADP + Orthophosphate + Succinyl-CoA (R00405, EC 6.2.1.5). Catalysed by succinyl-CoA synthetase alpha subunit: SD10_17345; succinyl-CoA synthetase beta subunit: sucC (SD10_18370).
  Succinate <=> Fumarate. Quinone + Succinate <=> Hydroquinone + Fumarate (R02164, EC 1.3.5.1). Catalysed by succinate dehydrogenase flavoprotein subunit: sdhA (SD10_00280); succinate dehydrogenase iron-sulfur subunit: SD10_00285, SD10_07665.
  L-Threonine <=> Glycine. L-Threonine <=> Glycine + Acetaldehyde (R00751, EC 4.1.2.48). Catalysed by threonine aldolase: SD10_11080.
  L-Threonine <=> 2-Oxobutanoate. L-Threonine <=> 2-Oxobutanoate + Ammonia (R00996, EC 4.3.1.19). Catalysed by threonine dehydratase: SD10_23370.
  Links Echinenone and 3'-Hydroxyechinenone. Echinenone + 2 Reduced ferredoxin + H+ + Oxygen <=> 3'-Hydroxyechinenone + 2 Oxidized ferredoxin + H2O (R07561, EC 1.14.15.24). Catalysed by beta-carotene 3-hydroxylase: SD10_25615.
  Links 3'-Hydroxyechinenone and Adonixanthin. 3'-Hydroxyechinenone + 2 Reduced ferredoxin + H+ + Oxygen <=> Adonixanthin + 2 Oxidized ferredoxin + H2O (R07569, EC 1.14.15.24). Catalysed by beta-carotene 3-hydroxylase: SD10_25615.
  Echinenone <=> 3-Hydroxyechinenone. Echinenone + 2 Reduced ferredoxin + H+ + Oxygen <=> 3-Hydroxyechinenone + 2 Oxidized ferredoxin + H2O (R07562, EC 1.14.15.24). Catalysed by beta-carotene 3-hydroxylase: SD10_25615.
  3-Hydroxyechinenone <=> Adonixanthin. 3-Hydroxyechinenone + 2 Reduced ferredoxin + H+ + Oxygen <=> Adonixanthin + 2 Oxidized ferredoxin + H2O (R07570, EC 1.14.15.24). Catalysed by beta-carotene 3-hydroxylase: SD10_25615.
  Penicillin <=> 6-Aminopenicillanate. Penicillin + H2O <=> Carboxylate + 6-Aminopenicillanate (R02170, EC 3.5.1.11). Catalysed by penicillin G amidase: SD10_03750, SD10_25825.
  Penicillin <=> Penicilloic acid. Penicillin + H2O <=> Penicilloic acid (R06363, EC 3.5.2.6). Catalysed by beta-lactamase class A: SD10_17260, SD10_17390, SD10_17725, SD10_26145.
  Fe-coproporphyrin III <=> Coproporphyrin III. Fe-coproporphyrin III + 2 H+ <=> Coproporphyrin III + Fe2+ (R11329, EC 4.99.1.9). Catalysed by protoporphyrin/coproporphyrin ferrochelatase: SD10_06475.
  Aminofructose 6-phosphate <=> Iminoerythrose 4-phosphate. Aminofructose 6-phosphate + D-Ribose 5-phosphate <=> Iminoerythrose 4-phosphate + Sedoheptulose 7-phosphate (R06590, EC 2.2.1.1). Catalysed by transketolase: SD10_08660, SD10_18395, SD10_18400.
  AMP <=> ADP. ATP + AMP <=> 2 ADP (R00127, EC 2.7.4.3). Catalysed by adenylate kinase: SD10_28135.
  IMP <=> 1-(5'-Phosphoribosyl)-5-formamido-4-imidazolecarboxamide. IMP + H2O <=> 1-(5'-Phosphoribosyl)-5-formamido-4-imidazolecarboxamide (R01127, EC 3.5.4.10). Catalysed by phosphoribosylaminoimidazolecarboxamide formyltransferase / IMP cyclohydrolase: SD10_27565.
  IMP <=> Xanthosine 5'-phosphate. IMP + NAD+ + H2O <=> Xanthosine 5'-phosphate + NADH + H+ (R01130, EC 1.1.1.205). Catalysed by IMP dehydrogenase: SD10_07330.
  Xanthosine 5'-phosphate <=> Xanthine. Xanthosine 5'-phosphate + Diphosphate <=> Xanthine + 5-Phospho-alpha-D-ribose 1-diphosphate (R02142, EC 2.4.2.8). Catalysed by hypoxanthine phosphoribosyltransferase: SD10_25900.
  Xanthosine 5'-phosphate <=> Xanthosine. Xanthosine 5'-phosphate + H2O <=> Xanthosine + Orthophosphate (R02719, EC 3.1.3.5). Catalysed by 5'-nucleotidase: SD10_23770.
  L-Asparagine <=> L-Aspartate. L-Asparagine + H2O <=> L-Aspartate + Ammonia (R00485, EC 3.5.1.1). Catalysed by L-asparaginase: SD10_12540.
  Sulfate <=> Adenylyl sulfate. ATP + Sulfate <=> Diphosphate + Adenylyl sulfate (R00529, EC 2.7.7.4). Catalysed by sulfate adenylyltransferase subunit 1: SD10_10995; sulfate adenylyltransferase subunit 2: SD10_11000.
  L-Asparagine <=> L-Aspartate. ATP + L-Aspartate + L-Glutamine + H2O <=> AMP + Diphosphate + L-Asparagine + L-Glutamate (R00578, EC 6.3.5.4). Catalysed by asparagine synthase (glutamine-hydrolysing): SD10_06215.
  N-Acetylornithine <=> L-Ornithine. N-Acetylornithine + H2O <=> Acetate + L-Ornithine (R00669, EC 3.5.1.16). Catalysed by acetylornithine deacetylase: SD10_04850.
  Ethanol <=> Acetaldehyde. Ethanol + NADP+ <=> Acetaldehyde + NADPH + H+ (R00746, EC 1.1.1.2). Catalysed by alcohol dehydrogenase (NADP+): SD10_00125.
  Ethanol <=> Acetaldehyde. Ethanol + NAD+ <=> Acetaldehyde + NADH + H+ (R00754, EC 1.1.1.1). Catalysed by S-(hydroxymethyl)glutathione dehydrogenase / alcohol dehydrogenase: SD10_00115.
  5-Phosphoribosylamine <=> 5-Phospho-alpha-D-ribose 1-diphosphate. 5-Phosphoribosylamine + Diphosphate + L-Glutamate <=> L-Glutamine + 5-Phospho-alpha-D-ribose 1-diphosphate + H2O (R01072, EC 2.4.2.14). Catalysed by amidophosphoribosyltransferase: SD10_23050.
  L-Leucine <=> 4-Methyl-2-oxopentanoate. L-Leucine + 2-Oxoglutarate <=> 4-Methyl-2-oxopentanoate + L-Glutamate (R01090, EC 2.6.1.42). Catalysed by branched-chain amino acid aminotransferase: SD10_17895.
  Butanoyl-CoA <=> Crotonoyl-CoA. Butanoyl-CoA + FAD <=> FADH2 + Crotonoyl-CoA (R01175, EC 1.3.8.7). Catalysed by acyl-CoA dehydrogenase: SD10_14305.
  alpha-D-Glucose <=> beta-D-Glucose (R01602, EC 5.1.3.3). Catalysed by aldose 1-epimerase: SD10_15935, SD10_17110.
  beta-D-Glucose <=> beta-D-Glucose 6-phosphate. ATP + beta-D-Glucose <=> ADP + beta-D-Glucose 6-phosphate (R01600, EC 2.7.1.2). Catalysed by glucokinase: SD10_05230, SD10_08570, SD10_08810, SD10_27895.
  alpha-D-Glucose <=> alpha-D-Glucose 6-phosphate. ATP + alpha-D-Glucose <=> ADP + alpha-D-Glucose 6-phosphate (R01786, EC 2.7.1.2). Catalysed by glucokinase: SD10_05230, SD10_08570, SD10_08810, SD10_27895.
  (S)-3-Hydroxybutanoyl-CoA <=> Acetoacetyl-CoA. (S)-3-Hydroxybutanoyl-CoA + NAD+ <=> Acetoacetyl-CoA + NADH + H+ (R01975, EC 1.1.1.35). Catalysed by 3-hydroxyacyl-CoA dehydrogenase / enoyl-CoA hydratase / 3-hydroxybutyryl-CoA epimerase: SD10_01220.
  N-Acetylornithine <=> N-Acetyl-L-glutamate 5-semialdehyde. N-Acetylornithine + 2-Oxoglutarate <=> N-Acetyl-L-glutamate 5-semialdehyde + L-Glutamate (R02283, EC 2.6.1.11). Catalysed by acetylornithine/N-succinyldiaminopimelate aminotransferase: SD10_07135.
  Bilirubin beta-diglucuronide <=> D-Urobilinogen. Bilirubin beta-diglucuronide + 2 H2O + 3 Reduced acceptor <=> D-Urobilinogen + 2 D-Glucuronate + 3 Acceptor (R04979, EC 3.2.1.31). Catalysed by beta-glucuronidase: SD10_27335.
  Prunasin <=> Mandelonitrile. Prunasin + H2O <=> Mandelonitrile + D-Glucose (R02558, EC 3.2.1.21). Catalysed by beta-glucosidase: SD10_15865; beta-glucosidase: SD10_12825.
  Tropine <=> Tropinone. Tropine + NADP+ <=> Tropinone + NADPH + H+ (R02832, EC 1.1.1.206). Catalysed by tropinone reductase I: SD10_25245.
  Prunasin <=> Amygdalin. Prunasin + D-Glucose <=> Amygdalin + H2O (R02985, EC 3.2.1.21). Catalysed by beta-glucosidase: SD10_15865; beta-glucosidase: SD10_12825.
  (S)-3-Hydroxybutanoyl-CoA <=> Crotonoyl-CoA. (S)-3-Hydroxybutanoyl-CoA <=> Crotonoyl-CoA + H2O (R03026, EC 4.2.1.17). Catalysed by 3-hydroxyacyl-CoA dehydrogenase / enoyl-CoA hydratase / 3-hydroxybutyryl-CoA epimerase: SD10_01220.
  (S)-2-Methylbutanoyl-CoA <=> 2-Methylbut-2-enoyl-CoA. (S)-2-Methylbutanoyl-CoA + Acceptor <=> 2-Methylbut-2-enoyl-CoA + Reduced acceptor (R03172, EC 1.3.8.7). Catalysed by acyl-CoA dehydrogenase: SD10_14305.
  (S,S)-Butane-2,3-diol <=> (S)-Acetoin. (S,S)-Butane-2,3-diol + NAD+ <=> (S)-Acetoin + NADH + H+ (R03707, EC 1.1.1.76). Catalysed by meso-butanediol dehydrogenase / (S,S)-butanediol dehydrogenase / diacetyl reductase: SD10_06310.
  5-Phosphoribosylamine <=> 5'-Phosphoribosylglycinamide. ATP + 5-Phosphoribosylamine + Glycine <=> ADP + Orthophosphate + 5'-Phosphoribosylglycinamide (R04144, EC 6.3.4.13). Catalysed by phosphoribosylamine---glycine ligase: SD10_23085.
  5'-Phosphoribosylglycinamide <=> 5'-Phosphoribosyl-N-formylglycinamide. 10-Formyltetrahydrofolate + 5'-Phosphoribosylglycinamide <=> Tetrahydrofolate + 5'-Phosphoribosyl-N-formylglycinamide (R04325, EC 2.1.2.2). Catalysed by phosphoribosylglycinamide formyltransferase 1: SD10_01130.
  5'-Phosphoribosyl-N-formylglycinamide <=> 2-(Formamido)-N1-(5'-phosphoribosyl)acetamidine. ATP + 5'-Phosphoribosyl-N-formylglycinamide + L-Glutamine + H2O <=> ADP + Orthophosphate + 2-(Formamido)-N1-(5'-phosphoribosyl)acetamidine + L-Glutamate (R04463, EC 6.3.5.3). Catalysed by phosphoribosylformylglycinamidine synthase subunit PurS: SD10_17010; phosphoribosylformylglycinamidine synthase subunit PurQ / glutaminase: SD10_21595; phosphoribosylformylglycinamidine synthase subunit PurL: SD10_12720.
  2-(Formamido)-N1-(5'-phosphoribosyl)acetamidine <=> Aminoimidazole ribotide. ATP + 2-(Formamido)-N1-(5'-phosphoribosyl)acetamidine <=> ADP + Orthophosphate + Aminoimidazole ribotide (R04208, EC 6.3.3.1). Catalysed by phosphoribosylformylglycinamidine cyclo-ligase: SD10_22920.
  Aminoimidazole ribotide <=> 5-Carboxyamino-1-(5-phospho-D-ribosyl)imidazole. ATP + Aminoimidazole ribotide + HCO3- <=> ADP + Orthophosphate + 5-Carboxyamino-1-(5-phospho-D-ribosyl)imidazole (R07404, EC 6.3.4.18). Catalysed by 5-(carboxyamino)imidazole ribonucleotide synthase: SD10_07365.
  5-Carboxyamino-1-(5-phospho-D-ribosyl)imidazole <=> 1-(5-Phospho-D-ribosyl)-5-amino-4-imidazolecarboxylate (R07405, EC 5.4.99.18). Catalysed by 5-(carboxyamino)imidazole ribonucleotide mutase: SD10_22940.
  1-(5-Phospho-D-ribosyl)-5-amino-4-imidazolecarboxylate <=> 1-(5'-Phosphoribosyl)-5-amino-4-(N-succinocarboxamide)-imidazole. ATP + 1-(5-Phospho-D-ribosyl)-5-amino-4-imidazolecarboxylate + L-Aspartate <=> ADP + Orthophosphate + 1-(5'-Phosphoribosyl)-5-amino-4-(N-succinocarboxamide)-imidazole (R04591, EC 6.3.2.6). Catalysed by phosphoribosylaminoimidazole-succinocarboxamide synthase: SD10_16185.
  1-(5'-Phosphoribosyl)-5-amino-4-(N-succinocarboxamide)-imidazole <=> 1-(5'-Phosphoribosyl)-5-amino-4-imidazolecarboxamide. 1-(5'-Phosphoribosyl)-5-amino-4-(N-succinocarboxamide)-imidazole <=> Fumarate + 1-(5'-Phosphoribosyl)-5-amino-4-imidazolecarboxamide (R04559, EC 4.3.2.2). Catalysed by adenylosuccinate lyase: SD10_23150.
  1-(5'-Phosphoribosyl)-5-amino-4-imidazolecarboxamide <=> 1-(5'-Phosphoribosyl)-5-formamido-4-imidazolecarboxamide. 10-Formyltetrahydrofolate + 1-(5'-Phosphoribosyl)-5-amino-4-imidazolecarboxamide <=> Tetrahydrofolate + 1-(5'-Phosphoribosyl)-5-formamido-4-imidazolecarboxamide (R04560, EC 2.1.2.3). Catalysed by phosphoribosylaminoimidazolecarboxamide formyltransferase / IMP cyclohydrolase: SD10_27565.
  (2S,3S)-3-Hydroxy-2-methylbutanoyl-CoA <=> 2-Methylacetoacetyl-CoA. (2S,3S)-3-Hydroxy-2-methylbutanoyl-CoA + NAD+ <=> 2-Methylacetoacetyl-CoA + NADH + H+ (R04203, EC 1.1.1.35). Catalysed by 3-hydroxyacyl-CoA dehydrogenase / enoyl-CoA hydratase / 3-hydroxybutyryl-CoA epimerase: SD10_01220.
  (2S,3S)-3-Hydroxy-2-methylbutanoyl-CoA <=> 2-Methylbut-2-enoyl-CoA. (2S,3S)-3-Hydroxy-2-methylbutanoyl-CoA <=> 2-Methylbut-2-enoyl-CoA + H2O (R04204, EC 4.2.1.17). Catalysed by 3-hydroxyacyl-CoA dehydrogenase / enoyl-CoA hydratase / 3-hydroxybutyryl-CoA epimerase: SD10_01220.
  2-Octaprenyl-6-methoxy-1,4-benzoquinone <=> 2-Octaprenyl-3-methyl-6-methoxy-1,4-benzoquinone. 2-Octaprenyl-6-methoxy-1,4-benzoquinone + S-Adenosyl-L-methionine <=> 2-Octaprenyl-3-methyl-6-methoxy-1,4-benzoquinone + S-Adenosyl-L-homocysteine (R04990). Catalysed by demethylmenaquinone methyltransferase / 2-methoxy-6-polyprenyl-1,4-benzoquinol methylase: SD10_03105.
  Lathosterol <=> 7-Dehydrocholesterol. Lathosterol + 2 Ferrocytochrome b5 + Oxygen + 2 H+ <=> 7-Dehydrocholesterol + 2 Ferricytochrome b5 + 2 H2O (R07215, EC 1.14.19.20). Catalysed by Delta7-sterol 5-desaturase: SD10_16950.
  meso-2,3-Butanediol <=> (R)-Acetoin. meso-2,3-Butanediol + NAD+ <=> (R)-Acetoin + NADH + H+ (R10505, EC 1.1.1.-). Catalysed by meso-butanediol dehydrogenase / (S,S)-butanediol dehydrogenase / diacetyl reductase: SD10_06310.
  UDP-glucose <=> D-Glucose 1-phosphate. UTP + D-Glucose 1-phosphate <=> Diphosphate + UDP-glucose (R00289, EC 2.7.7.9). Catalysed by UTP--glucose-1-phosphate uridylyltransferase: SD10_02780.
  UDP-glucose <=> Amylose. UDP-glucose + Amylose <=> UDP + Amylose (R00292, EC 2.4.1.11). Catalysed by glycogen synthase: SD10_25640.
  D-Fructose <=> D-Fructose 6-phosphate. ATP + D-Fructose <=> ADP + D-Fructose 6-phosphate (R00760, EC 2.7.1.4). Catalysed by fructokinase: SD10_10190, SD10_17150.
  Sucrose <=> D-Fructose. Sucrose + H2O <=> D-Fructose + D-Glucose (R00801, EC 3.2.1.20). Catalysed by alpha-glucosidase: SD10_04935, SD10_21735.
  UDP-glucose <=> alpha,alpha'-Trehalose 6-phosphate. UDP-glucose + alpha-D-Glucose 6-phosphate <=> UDP + alpha,alpha'-Trehalose 6-phosphate (R02737, EC 2.4.1.15). Catalysed by trehalose 6-phosphate synthase/phosphatase: SD10_07600, SD10_13535.
  alpha,alpha'-Trehalose 6-phosphate <=> alpha,alpha-Trehalose. alpha,alpha'-Trehalose 6-phosphate + H2O <=> alpha,alpha-Trehalose + Orthophosphate (R02778, EC 3.1.3.12). Catalysed by trehalose 6-phosphate synthase/phosphatase: SD10_07600, SD10_13535.
  Prephytoene diphosphate <=> all-trans-Phytoene + Diphosphate (R07270, EC 2.5.1.32). Catalysed by 15-cis-phytoene synthase: SD10_23110.
  Episterol + 2 Ferrocytochrome b5 + Oxygen + 2 H+ <=> 5,7,24(28)-Ergostatrienol + 2 Ferricytochrome b5 + 2 H2O (R07505). Catalysed by Delta7-sterol 5-desaturase: SD10_16950.
  Enzyme N6-(dihydrolipoyl)lysine + NAD+ <=> Enzyme N6-(lipoyl)lysine + NADH + H+ (R07618, EC 1.8.1.4). Catalysed by dihydrolipoyl dehydrogenase: SD10_22845, SD10_25420.

## Other genes on the map
  SD10_26565: phosphate acyltransferase [K03621; EC 2.3.1.274]
  SD10_08820: acyltransferase [K12251; EC 3.5.1.53]

## Modules complete in this genome
  Lysine biosynthesis, DAP aminotransferase pathway, aspartate => lysine (M00527)
  Valine/isoleucine biosynthesis, pyruvate => valine / 2-oxobutanoate => isoleucine (M00019)
  Cysteine biosynthesis, serine => cysteine (M00021)
  Tryptophan biosynthesis, chorismate => tryptophan (M00023)
  Histidine biosynthesis, PRPP => histidine (M00026)
  Pantothenate biosynthesis, valine/L-aspartate => pantothenate (M00119)
  Heme biosynthesis, plants and bacteria, glutamate => heme (M00121)
  Lycopene biosynthesis, geranylgeranyl-PP => lycopene (M00097)
  dTDP-L-Rha biosynthesis, Glc-1P => dTDP-L-Rha (M00793)
  Zeaxanthin biosynthesis, lycopene => beta-carotene => zeaxanthin (M01045)
